AGORA2 Enterococcus faecalis B4148: Purine synthesis
Organism: Enterococcus faecalis B4148
11 reactions and 12 genes.

1. adenylsuccinate lyase, EC 4.3.2.2
   N6-(1,2-Dicarboxyethyl)-AMP <-> AMP + Fumarate  (cytosol)
   Genes: SQ9_RS14290

2. adenylosuccinate lyase, EC 4.3.2.2
   (S)-2-[5-Amino-1-(5-phospho-D-ribosyl)imidazole-4-carboxamido]succinate <-> 5-Amino-1-(5-Phospho-D-ribosyl)imidazole-4-carboxamide + Fumarate  (cytosol)
   Genes: SQ9_RS14290

3. Phosphoribosylaminoimidazolecarboxamide Formyltransferase, EC 2.1.2.3
   10-Formyltetrahydrofolate + 5-Amino-1-(5-Phospho-D-ribosyl)imidazole-4-carboxamide <-> 5-Formamido-1-(5-phospho-D-ribosyl)imidazole-4-carboxamide + 5,6,7,8-Tetrahydrofolate  (cytosol)
   Genes: 1157401.3.1772_12.peg

4. IMP Cyclohydrolase, EC 2.1.2.3, 3.5.4.10
   H2O + IMP <-> 5-Formamido-1-(5-phospho-D-ribosyl)imidazole-4-carboxamide  (cytosol)
   Genes: 1157401.3.1772_12.peg

5. Glutamine Phosphoribosyldiphosphate Amidotransferase, EC 2.4.2.14
   L-glutamine + H2O + 5-Phospho-alpha-D-ribose 1-diphosphate -> L-glutamate + Diphosphate + 5-Phospho-beta-D-ribosylamine  (cytosol)
   Genes: 1157401.3.1775.peg

6. phosphoribosylglycinamide synthetase, EC 6.3.4.13
   ATP + Glycine + 5-Phospho-beta-D-ribosylamine -> ADP + N1-(5-Phospho-D-ribosyl)glycinamide + H+ + phosphate  (cytosol)
   Genes: 1157401.3.1771.peg

7. phosphoribosylglycinamide formyltransferase, irreversible, EC 2.1.2.2
   10-Formyltetrahydrofolate + N1-(5-Phospho-D-ribosyl)glycinamide -> N2-Formyl-N1-(5-phospho-D-ribosyl)glycinamide + H+ + 5,6,7,8-Tetrahydrofolate  (cytosol)
   Genes: 1157401.3.1773_3.peg

8. Phosphoribosylformylglycinamidine Synthase, EC 6.3.5.3
   ATP + N2-Formyl-N1-(5-phospho-D-ribosyl)glycinamide + L-glutamine + H2O -> ADP + 2-(Formamido)-N1-(5-phospho-D-ribosyl)acetamidine + L-glutamate + H+ + phosphate  (cytosol)
   Genes: 1157401.3.1776_5.peg or 1157401.3.1777_6.peg or 1157401.3.1778_7.peg

9. phosphoribosylaminoimidazole synthase, EC 6.3.3.1
   ATP + 2-(Formamido)-N1-(5-phospho-D-ribosyl)acetamidine -> ADP + 5-amino-1-(5-phospho-D-ribosyl)imidazole + 2 H+ + phosphate  (cytosol)
   Genes: 1157401.3.1774_8.peg

10. Phosphoribosylaminoimidazole carboxylase, EC 4.1.1.21
   5-amino-1-(5-phospho-D-ribosyl)imidazole + ATP + Bicarbonate -> 5-amino-1-(5-phospho-D-ribosyl)imidazole-4-carboxylate + ADP + H+ + phosphate  (cytosol)
   Genes: 1157401.3.1780_9.peg or 1157401.3.2272_15.peg

11. phosphoribosylaminoimidazolesuccinocarboxamide synthase, EC 6.3.2.6
   5-amino-1-(5-phospho-D-ribosyl)imidazole-4-carboxylate + L-aspartate + ATP -> (S)-2-[5-Amino-1-(5-phospho-D-ribosyl)imidazole-4-carboxamido]succinate + ADP + H+ + phosphate  (cytosol)
   Genes: 1157401.3.1779_10.peg

Genes: SQ9_RS14290, 1157401.3.1772_12.peg, 1157401.3.1780_9.peg, 1157401.3.2272_15.peg, 1157401.3.1773_3.peg, 1157401.3.1775.peg, 1157401.3.1771.peg, 1157401.3.1774_8.peg, 1157401.3.1779_10.peg, 1157401.3.1776_5.peg, 1157401.3.1777_6.peg, 1157401.3.1778_7.peg